One subsystem of 1703345.0 (lanl/friendlyNets), a genome-scale metabolic model of Niastella vici: 5 reactions and 6 genes.
The model file names no subsystems; reactions are grouped by the subsystem or pathway that their identifiers have in BiGG, VMH, KEGG or MetaCyc, so a group may be only a fragment of its pathway.

- Glycerophosphocholine + H2O → Choline + H+ + Glycerol-3-phosphate in the cytosol. sn-Glycero-3-phosphocholine glycerophosphohydrolase (EC 3.1.4.2, 3.1.4.46), encoded by WP_081145194.1 or WP_081148170.1 or WP_081145971.1.
- NADP + Glycerol-3-phosphate ⇌ NADPH + H+ + Glycerone-phosphate in the cytosol. sn-Glycerol-3-phosphate:NADP+ 2-oxidoreductase (EC 1.1.1.94), encoded by WP_081144523.1.
- NAD + Glycerol-3-phosphate ⇌ NADH + H+ + Glycerone-phosphate in the cytosol. sn-Glycerol-3-phosphate:NAD+ 2-oxidoreductase (EC 1.1.1.8, 1.1.1.94), encoded by WP_081144523.1.
- Glycerophosphoethanolamine + H2O → H+ + Glycerol-3-phosphate + Aminoethanol in the cytosol. sn-Glycero-3-phosphoethanolamine glycerophosphohydrolase (EC 3.1.4.2, 3.1.4.46), encoded by WP_081145194.1 or WP_081148170.1 or WP_081145971.1.
- Aminoethanol → Acetaldehyde + NH3 in the cytosol. ethanolamine ammonia-lyase (acetaldehyde-forming) (EC 4.3.1.7), encoded by WP_081149290.1 or WP_081149292.1.

Genes: WP_081149290.1, WP_081149292.1, WP_081144523.1, WP_081145194.1, WP_081148170.1, WP_081145971.1

Subsystem: Glycerophospholipid metabolism